Fatty acid transfer reactions in Homo sapiens
Subsystem of genericHuman (SysBioChalmers/LiverCellMetabolismSimulation), a genome-scale metabolic model of Homo sapiens. It holds 9 reactions and 12 genes.

1. HMR_0709, EC 3.1.2.2, 3.1.2.22
   H2O + palmitoyl-CoA -> CoA + palmitate  (compartment p)
   Genes: ACOT7 or ACOT2 or PPT1 or BAAT or ACOT4 or ACOT1 or ACOT6 or ENSG00000205794 or PPT2

2. HMR_2172, EC 3.1.2.14, 3.1.2.21
   dodecanoyl-[ACP] + H2O -> [ACP] + lauric acid  (cytosol)
   Genes: OLAH or FASN

3. HMR_2150, EC 2.3.1.85
   [ACP] + acetyl-CoA -> acetyl-[ACP] + CoA  (cytosol)
   Genes: FASN

4. HMR_2151, EC 2.3.1.85, 2.3.1.39
   [ACP] + malonyl-CoA -> CoA + malonyl-[ACP]  (cytosol)
   Genes: MCAT or FASN

5. HMR_2177, EC 3.1.2.14, 2.3.1.85
   H2O + tetradecanoyl-[ACP] -> [ACP] + myristic acid  (cytosol)
   Genes: OLAH or FASN

6. HMR_2182, EC 3.1.2.14, 2.3.1.85
   H2O + hexadecanoyl-[ACP] -> [ACP] + palmitate  (cytosol)
   Genes: OLAH or FASN

7. HMR_2248, EC 3.1.2.14, 2.3.1.85
   H2O + tridecanoyl-[ACP] -> [ACP] + tridecylic acid  (cytosol)
   Genes: OLAH or FASN

8. HMR_2253, EC 3.1.2.14, 2.3.1.85
   H2O + pentadecanoyl-[ACP] -> [ACP] + pentadecylic acid  (cytosol)
   Genes: OLAH or FASN

9. HMR_2258, EC 3.1.2.14, 2.3.1.85
   H2O + heptadecanoyl-[ACP] -> [ACP] + margaric acid  (cytosol)
   Genes: OLAH or FASN

Genes: ACOT7, ACOT2, PPT1, BAAT, ACOT4, ACOT1, ACOT6, ENSG00000205794, PPT2, FASN, MCAT, OLAH